Cardiolipin Biosynthesis CL(i-14:0/i-13:0/i-20:0/i-19:0) (SMP0062233, PW063185)

Organism: Homo sapiens
Category: Disease

Summary
Cardiolipin (CL) is an important component of the inner mitochondrial membrane where it constitutes about 20% of the total lipid composition. It is essential for the optimal function of numerous enzymes that are involved in mitochondrial energy metabolism. (Wikipedia) Cardiolipin biosynthesis occurs mainly in the mitochondria, but there also exists an alternative synthesis route for CDP-diacylglycerol that takes place in the endoplasmic reticulum. This second route may supplement this pathway. All membrane-localized enzymes are coloured dark green in the image. First, dihydroxyacetone phosphate (or glycerone phosphate) from glycolysis is used by the cytosolic enzyme glycerol-3-phosphate dehydrogenase [NAD(+)] to synthesize sn-glycerol 3-phosphate. Second, the mitochondrial outer membrane enzyme glycerol-3-phosphate acyltransferase esterifies an acyl-group to the sn-1 position of sn-glycerol 3-phosphate to form 1-acyl-sn-glycerol 3-phosphate (lysophosphatidic acid or LPA). Third, the enzyme 1-acyl-sn-glycerol-3-phosphate acyltransferase converts LPA into phosphatidic acid (PA or 1,2-diacyl-sn-glycerol 3-phosphate) by esterifying an acyl-group to the sn-2 position of the glycerol backbone. PA is then transferred to the inner mitochondrial membrane to continue cardiolipin synthesis. Fourth, magnesium-dependent phosphatidate cytidylyltransferase catalyzes the conversion of PA into CDP-diacylglycerol. Fifth, CDP-diacylglycerol--glycerol-3-phosphate 3-phosphatidyltransferase synthesizes phosphatidylglycerophosphate (PGP). Sixth, phosphatidylglycerophosphatase and protein-tyrosine phosphatase dephosphorylates PGP to form phosphatidylglycerol (PG). Last, cardiolipin synthase catalyzes the synthesis of cardiolipin by transferring a phosphatidyl group from a second CDP-diacylglycerol to PG. It requires a divalent metal cation cofactor. Newly synthesized cardiolipins undergo remodeling, a process carried out by the enzyme tafazzin. A mutated tafazzin gene disrupts this post-synthetic remodeling and causes Barth syndrome (BTHS), an X-linked human disease (PMID: 16973164). BTHS patients seem to lack acyl specificity and consequently, many potential cardiolipin species can exist (PMID: 16226238).

Proteins
Phosphatidate cytidylyltransferase 2 (CDS2, O95674); Cardiolipin synthase (CRLS1, Q9UJA2); CDP-diacylglycerol--glycerol-3-phosphate 3-phosphatidyltransferase, mitochondrial (PGS1, Q32NB8); Glycerol-3-phosphate acyltransferase 1, mitochondrial (GPAM, Q9HCL2); Glycerol-3-phosphate dehydrogenase [NAD(+)], cytoplasmic (GPD1, P21695); Phosphatidylglycerophosphatase and protein-tyrosine phosphatase 1 (PTPMT1, Q8WUK0); 1-acyl-sn-glycerol-3-phosphate acyltransferase epsilon (AGPAT5, Q9NUQ2)

Metabolites
CDP-DG(i-14:0/i-13:0); CDP-DG(i-20:0/i-19:0); CL(i-14:0/i-13:0/i-20:0/i-19:0); Coenzyme A; Cytidine monophosphate; Cytidine triphosphate; Dihydroxyacetone phosphate; Glycerol 3-phosphate; Hydrogen Ion; Isotetradecanoyl-CoA; Isotridecanoyl-CoA; LPA(i-14:0/0:0); NAD; NADH; PA(i-14:0/i-13:0); PG(i-14:0/i-13:0); PGP(i-14:0/i-13:0); Phosphate; Pyrophosphate; Water

Reactions
1. NADH + Dihydroxyacetone phosphate + Hydrogen Ion => NAD + Glycerol 3-phosphate; enzyme: Glycerol-3-phosphate dehydrogenase [NAD(+)], cytoplasmic (GPD1)
2. Isotetradecanoyl-CoA + Glycerol 3-phosphate => Coenzyme A + LPA(i-14:0/0:0); enzyme: Glycerol-3-phosphate acyltransferase 1, mitochondrial (GPAM)
3. LPA(i-14:0/0:0) + Isotridecanoyl-CoA => PA(i-14:0/i-13:0) + Coenzyme A; enzyme: 1-acyl-sn-glycerol-3-phosphate acyltransferase epsilon (AGPAT5)
4. PA(i-14:0/i-13:0) + Cytidine triphosphate => CDP-DG(i-14:0/i-13:0) + Pyrophosphate; enzyme: Phosphatidate cytidylyltransferase 2 (CDS2); EC 2.7.7.41
5. CDP-DG(i-14:0/i-13:0) + Glycerol 3-phosphate => Cytidine monophosphate + PGP(i-14:0/i-13:0); enzyme: CDP-diacylglycerol--glycerol-3-phosphate 3-phosphatidyltransferase, mitochondrial (PGS1); EC 2.7.8.5
6. Water + PGP(i-14:0/i-13:0) => PG(i-14:0/i-13:0) + Phosphate; enzyme: Phosphatidylglycerophosphatase and protein-tyrosine phosphatase 1 (PTPMT1)
7. CDP-DG(i-20:0/i-19:0) + PG(i-14:0/i-13:0) => CL(i-14:0/i-13:0/i-20:0/i-19:0) + Cytidine monophosphate; enzyme: Cardiolipin synthase (CRLS1)

Linked pathways
Glycolysis via Dihydroxyacetone phosphate

References
PMID 16678169, PMID 21173190, PMID 22409430, PMID 18238778, PMID 16460752, PMID 24549054, PMID 7772607, PMID 14702039, PMID 17974005